One subsystem of fwgem Ectocarpus sp6 SP, a genome-scale metabolic model of Ectocarpus: 3 reactions and 11 genes.

reaction | equation | compartment | EC | gene rule | PMID
ATP:ethanolamine O-phosphotransferase | ethanolamine + ATP -> H+ + O-phosphoethanolamine + ADP | cytosol | - | (Ecto_sp6_S_contig21_6547_1) or (Ecto_sp6_S_contig54_14007_1) or (Ecto_sp6_S_contig86_17713_1) or (Ecto_sp6_S_contig49_12998_1) or (Ecto_sp6_S_contig86_17713_1 and Ecto_sp6_S_contig86_17712_1) or (Ecto_sp6_S_contig119_1900_1) or (Ecto_sp6_S_contig86_17713_1 and Ecto_sp6_S_contig87_17849_1 and Ecto_sp6_S_contig54_14007_1 and Ecto_sp6_S_contig86_17712_1) | -
CTP:ethanolamine-phosphate cytidylyltransferase | H+ + O-phosphoethanolamine + CTP -> CDP-ethanolamine + diphosphate | cytosol | - | Ecto_sp6_S_contig15_4185_1 | -
CDP-ethanolamine:1,2-diacyl-sn-glycerol ethanolaminephosphotransferase | a 1,2-diacyl-sn-glycerol + CDP-ethanolamine -> a phosphatidylethanolamine + CMP + H+ | cytosol | - | (Ecto_sp6_S_contig8_17167_1) or (Ecto_sp6_S_contig4_11368_1) or (Ecto_sp6_S_contig53_13843_1) | -

Subsystem: phosphatidylethanolamine biosynthesis II